Phenylalanine, tyrosine and tryptophan biosynthesis in Acinetobacter baumannii strain 470.3357
Subsystem of iCN718 strain model 470.3357, a genome-scale metabolic model of Acinetobacter baumannii strain 470.3357. It holds 25 reactions and 27 genes.

1. 3-deoxy-D-arabino-heptulosonate 7-phosphate synthetase, EC 2.5.1.54
   D-Erythrose 4-phosphate + H2O + Phosphoenolpyruvate -> 2-Dehydro-3-deoxy-D-arabino-heptonate 7-phosphate + Phosphate  (cytosol)
   Genes: ABAYE1658 or ABAYE1989

2. 3-dehydroquinate synthase, EC 4.2.3.4
   2-Dehydro-3-deoxy-D-arabino-heptonate 7-phosphate -> 3-Dehydroquinate + Phosphate  (cytosol)
   Genes: ABAYE0296

3. 3-dehydroquinate dehydratase, irreversible, EC 4.2.1.10
   3-Dehydroquinate <-> 3-Dehydroshikimate + H2O  (cytosol)
   Genes: ABAYE1539 or ABAYE1682

4. Shikimate dehydrogenase, EC 1.1.1.25, 1.1.1.282
   3-Dehydroshikimate + H+ + NADPH -> NADP+ + Shikimate  (cytosol)
   Genes: ABAYE0377

5. Shikimate kinase, EC 2.7.1.71
   ATP C10H12N5O13P3 + Shikimate -> ADP C10H12N5O10P2 + H+ + Shikimate 5-phosphate  (cytosol)
   Genes: ABAYE0295

6. 3-phosphoshikimate 1-carboxyvinyltransferase, EC 2.5.1.19
   Phosphoenolpyruvate + Shikimate 5-phosphate -> 5-O-(1-Carboxyvinyl)-3-phosphoshikimate + Phosphate  (cytosol)
   Genes: ABAYE1207

7. Chorismate synthase, EC 4.2.3.5
   5-O-(1-Carboxyvinyl)-3-phosphoshikimate -> Chorismate + Phosphate  (cytosol)
   Genes: ABAYE1953

8. Anthranilate synthase, EC 4.1.3.27
   Chorismate + L-Glutamine -> Anthranilate + L-Glutamate + H+ + Pyruvate  (cytosol)
   Genes: ABAYE1123 or ABAYE3497

9. Anthranilate phosphoribosyltransferase, EC 2.4.2.18
   Anthranilate + 5-Phospho-alpha-D-ribose 1-diphosphate -> Diphosphate + N-(5-Phospho-D-ribosyl)anthranilate  (cytosol)
   Genes: ABAYE1119

10. Phosphoribosylanthranilate isomerase (irreversible), EC 5.3.1.24
   N-(5-Phospho-D-ribosyl)anthranilate -> 1-(2-Carboxyphenylamino)-1-deoxy-D-ribulose 5-phosphate  (cytosol)
   Genes: ABAYE0607

11. Indole-3-glycerol-phosphate synthase, EC 4.1.1.48
   1-(2-Carboxyphenylamino)-1-deoxy-D-ribulose 5-phosphate + H+ -> C'-(3-Indolyl)-glycerol 3-phosphate + CO2 + H2O  (cytosol)
   Genes: ABAYE1118

12. Tryptophan synthase (indoleglycerol phosphate), EC 4.2.1.20
   C'-(3-Indolyl)-glycerol 3-phosphate + L-Serine -> Glyceraldehyde 3-phosphate + H2O + L-Tryptophan  (cytosol)
   Genes: ABAYE0608 or ABAYE0613 or ABAYE1955

13. Tryptophan synthase (indoleglycerol phosphate), EC 4.1.2.8, 4.2.1.20
   C'-(3-Indolyl)-glycerol 3-phosphate <-> Glyceraldehyde 3-phosphate + Indole  (cytosol)
   Genes: ABAYE0613

14. Tryptophan synthase (indole), EC 4.2.1.122, 4.2.1.20
   Indole + L-Serine -> H2O + L-Tryptophan  (cytosol)
   Genes: ABAYE0608 or ABAYE1955

15. Tyrosine transaminase  irreversible, EC 2.6.1.1, 2.6.1.5, 2.6.1.57
   3-(4-Hydroxyphenyl)pyruvate + L-Glutamate -> 2-Oxoglutarate + L-Tyrosine  (cytosol)
   Genes: ABAYE0951 or ABAYE3130 or ABAYE3795

16. Tyrosyl-tRNA synthetase, EC 6.1.1.1
   ATP C10H12N5O13P3 + TRNA(Tyr) + L-Tyrosine -> AMP C10H12N5O7P + Diphosphate + L-Tyrosyl-tRNA(Tyr)  (cytosol)
   Genes: ABAYE0014

17. Anthranilate synthase 2, EC 4.1.3.27
   Chorismate + Ammonium -> Anthranilate + H2O + H+ + Pyruvate  (cytosol)
   Genes: ABAYE1123 or ABAYE3497

18. Chorismate mutase, EC 5.4.99.5
   Chorismate <-> Prephenate  (cytosol)
   Genes: ABAYE1206 or ABAYE1477

19. Prephenate dehydratase, EC 4.2.1.51, 4.2.1.91
   H+ + Prephenate -> CO2 + H2O + Phenylpyruvate  (cytosol)
   Genes: ABAYE1206

20. Prephenate dehydrogenase, EC 1.3.1.12
   NAD+ + Prephenate -> 3-(4-Hydroxyphenyl)pyruvate + CO2 + NADH  (cytosol)
   Genes: ABAYE1207

21. QSDH
   Pyrroloquinoline-quinone + Shikimate <-> 3-Dehydroshikimate + 2 H+ + Reduced pyrroloquinoline-quinone  (cytosol)
   Genes: ABAYE1685

22. Q3DHS
   3-Dehydroshikimate <-> 3,4-Dihydroxybenzoate  (cytosol)
   Genes: ABAYE1683

23. Quinate dehydrogenase  pyrroloquinoline quinone, EC 1.1.5.8, 1.1.99.25
   Pyrroloquinoline-quinone + Quinate <-> 3-Dehydroquinate + Reduced pyrroloquinoline-quinone  (cytosol)
   Genes: ABAYE1685

24. L-Arogenate hydro-lyase, EC 4.2.1.51, 4.2.1.91
   L-Arogenate -> CO2 + H2O + L-Phenylalanine  (cytosol)
   Genes: ABAYE1206

25. Phenylalanyl-tRNA synthetase, EC 6.1.1.20
   ATP C10H12N5O13P3 + L-Phenylalanine + TRNA(Phe) -> AMP C10H12N5O7P + L-Phenylalanyl-tRNA(Phe) + Diphosphate  (cytosol)
   Genes: ABAYE3159 and ABAYE3160

Genes: ABAYE1658, ABAYE1989, ABAYE0296, ABAYE1539, ABAYE1682, ABAYE0377, ABAYE0295, ABAYE1207, ABAYE1953, ABAYE1123, ABAYE3497, ABAYE1119, ABAYE0607, ABAYE1118, ABAYE0608, ABAYE0613, ABAYE1955, ABAYE1206, ABAYE1477, ABAYE3159, ABAYE3160, ABAYE0014, ABAYE1685, ABAYE0951, ABAYE3130, ABAYE3795, ABAYE1683